Transport, periplasmatic in Helicobacter pylori Hp H 10
Subsystem of AGORA2 Helicobacter pylori Hp H 10, a genome-scale metabolic model of Helicobacter pylori Hp H 10, version 2.01. It holds 211 reactions.
Reactions are grouped by the subsystem they have in other AGORA2 strains.

reaction | equation | compartment | EC | gene rule | PMID
7-Aminoclonazepam diffusion extracellular to periplasm | 7-Aminoclonazepam [extracellular] <-> 7-Aminoclonazepam [periplasm] | several | - | - | -
7-Aminoclonazepam transport, reversible, hypothetical reaction, periplasmatic | 7-Aminoclonazepam [periplasm] <-> 7-Aminoclonazepam [cytoplasm] | several | - | - | -
acetoacetate diffusion extracellular to periplasm | Acetoacetate [extracellular] <-> Acetoacetate [periplasm] | several | - | - | -
Acetoacetate Transport via Proton Symport, periplasmatic | Acetoacetate [periplasm] + H+ [periplasm] <-> Acetoacetate [cytoplasm] + H+ [cytoplasm] | several | - | - | -
acetate diffusion extracellular to periplasm | Acetate [extracellular] <-> Acetate [periplasm] | several | - | - | -
acetate transporter, periplasmatic | Acetate [periplasm] <-> Acetate [cytoplasm] | several | - | - | -
Adenine diffusion extracellular to periplasm | Adenine [extracellular] <-> Adenine [periplasm] | several | - | - | -
Adenosylcobalamin diffusion extracellular to periplasm | Adenosylcobalamin [extracellular] <-> Adenosylcobalamin [periplasm] | several | - | - | -
Adenosylcobalamin transport via ABC system, periplasmatic | Adenosylcobalamin [periplasm] + ATP [cytoplasm] + H2O [cytoplasm] -> Adenosylcobalamin [cytoplasm] + ADP [cytoplasm] + H+ [cytoplasm] + phosphate [cytoplasm] | several | - | - | -
2-Oxoglutarate diffusion extracellular to periplasm | 2-Oxoglutarate [extracellular] <-> 2-Oxoglutarate [periplasm] | several | - | - | -
2-oxoglutarate reversible transport via symport, periplasmatic | 2-Oxoglutarate [periplasm] + H+ [periplasm] <-> 2-Oxoglutarate [cytoplasm] + H+ [cytoplasm] | several | - | - | -
L-alanyl-L-aspartate diffusion extracellular to periplasm | L-alanyl-L-aspartate [extracellular] <-> L-alanyl-L-aspartate [periplasm] | several | - | - | -
L-alanyl-L-aspartate transport via ABC system, periplasmatic | L-alanyl-L-aspartate [periplasm] + ATP [cytoplasm] + H2O [cytoplasm] -> ADP [cytoplasm] + L-alanyl-L-aspartate [cytoplasm] + H+ [cytoplasm] + phosphate [cytoplasm] | several | - | - | -
L-alanyl-L-glutamine diffusion extracellular to periplasm | L-alanyl-L-glutamine [extracellular] <-> L-alanyl-L-glutamine [periplasm] | several | - | - | -
L-alanyl-L-glutamine transport via ABC system, periplasmatic | L-alanyl-L-glutamine [periplasm] + ATP [cytoplasm] + H2O [cytoplasm] -> ADP [cytoplasm] + L-alanyl-L-glutamine [cytoplasm] + H+ [cytoplasm] + phosphate [cytoplasm] | several | - | - | -
L-alanyl-L-glutamate diffusion extracellular to periplasm | L-alanyl-L-glutamate [extracellular] <-> L-alanyl-L-glutamate [periplasm] | several | - | - | -
L-alanyl-L-glutamate transport via ABC system, periplasmatic | L-alanyl-L-glutamate [periplasm] + ATP [cytoplasm] + H2O [cytoplasm] -> ADP [cytoplasm] + L-alanyl-L-glutamate [cytoplasm] + H+ [cytoplasm] + phosphate [cytoplasm] | several | - | - | -
L-alanylglycine diffusion extracellular to periplasm | L-alanylglycine [extracellular] <-> L-alanylglycine [periplasm] | several | - | - | -
L-alanylglycine transport via ABC system, periplasmatic | L-alanylglycine [periplasm] + ATP [cytoplasm] + H2O [cytoplasm] -> ADP [cytoplasm] + L-alanylglycine [cytoplasm] + H+ [cytoplasm] + phosphate [cytoplasm] | several | - | - | -
L-alanyl-L-histidine diffusion extracellular to periplasm | L-alanyl-L-histidine [extracellular] <-> L-alanyl-L-histidine [periplasm] | several | - | - | -
L-alanyl-L-histidine transport via ABC system, periplasmatic | L-alanyl-L-histidine [periplasm] + ATP [cytoplasm] + H2O [cytoplasm] -> ADP [cytoplasm] + L-alanyl-L-histidine [cytoplasm] + H+ [cytoplasm] + phosphate [cytoplasm] | several | - | - | -
L-alanyl-L-leucine diffusion extracellular to periplasm | L-alanyl-L-leucine [extracellular] <-> L-alanyl-L-leucine [periplasm] | several | - | - | -
L-alanyl-L-leucine transport via ABC system, periplasmatic | L-alanyl-L-leucine [periplasm] + ATP [cytoplasm] + H2O [cytoplasm] -> ADP [cytoplasm] + L-alanyl-L-leucine [cytoplasm] + H+ [cytoplasm] + phosphate [cytoplasm] | several | - | - | -
L-alanyl-L-threonine diffusion extracellular to periplasm | L-alanyl-L-threonine [extracellular] <-> L-alanyl-L-threonine [periplasm] | several | - | - | -
L-alanyl-L-threonine transport via ABC system, periplasmatic | L-alanyl-L-threonine [periplasm] + ATP [cytoplasm] + H2O [cytoplasm] -> ADP [cytoplasm] + L-alanyl-L-threonine [cytoplasm] + H+ [cytoplasm] + phosphate [cytoplasm] | several | - | - | -
L-alanine diffusion extracellular to periplasm | L-alanine [extracellular] <-> L-alanine [periplasm] | several | - | - | -
L-Alanine Reversible Transport via Proton Symport, periplasmatic | L-alanine [periplasm] + H+ [periplasm] <-> L-alanine [cytoplasm] + H+ [cytoplasm] | several | - | - | -
7-Amino Nitrozepam diffusion extracellular to periplasm | 7-Amino Nitrozepam [extracellular] <-> 7-Amino Nitrozepam [periplasm] | several | - | - | -
7-Amino Nitrozepam transport, reversible, hypothetical reaction, periplasmatic | 7-Amino Nitrozepam [periplasm] <-> 7-Amino Nitrozepam [cytoplasm] | several | - | - | -
L-arginine diffusion extracellular to periplasm | L-arginine [extracellular] <-> L-arginine [periplasm] | several | - | - | -
L arginine transport in via proton symport, periplasmatic | L-arginine [periplasm] + H+ [periplasm] -> L-arginine [cytoplasm] + H+ [cytoplasm] | several | - | - | -
L-asparagine diffusion extracellular to periplasm | L-asparagine [extracellular] <-> L-asparagine [periplasm] | several | - | - | -
L-asparagine reversible transport via proton symport, periplasmatic | L-asparagine [periplasm] + H+ [periplasm] <-> L-asparagine [cytoplasm] + H+ [cytoplasm] | several | - | - | -
L-aspartate diffusion extracellular to periplasm | L-aspartate [extracellular] <-> L-aspartate [periplasm] | several | - | - | -
L-aspartate reversible transport via proton symport, periplasmatic | L-aspartate [periplasm] + H+ [periplasm] <-> L-aspartate [cytoplasm] + H+ [cytoplasm] | several | - | - | -
Biotin diffusion extracellular to periplasm | Biotin [extracellular] <-> Biotin [periplasm] | several | - | - | -
butyrate diffusion extracellular to periplasm | Butyrate [extracellular] <-> Butyrate [periplasm] | several | - | - | -
Butyrate Transport via Proton Symport, Reversible, periplasmatic | Butyrate [periplasm] + H+ [periplasm] <-> Butyrate [cytoplasm] + H+ [cytoplasm] | several | - | - | -
Benzamide transport via proton symport, periplasm | Benzamide [periplasm] + H+ [periplasm] <-> Benzamide [cytoplasm] + H+ [cytoplasm] | several | - | - | -
beta-glucuronidase reaction product export Benzoate, periplasmatic | benzoate [cytoplasm] -> benzoate [periplasm] | several | - | - | -
benzoate diffusion extracellular to periplasm | benzoate [extracellular] <-> benzoate [periplasm] | several | - | - | -
chenodeoxycholate diffusion extracellular to periplasm | chenodeoxycholate [extracellular] <-> chenodeoxycholate [periplasm] | several | - | - | -
calcium(2+) diffusion extracellular to periplasm | calcium(2+) [extracellular] <-> calcium(2+) [periplasm] | several | 3.6.3.8 | - | -
Calcium transport via proton antiport, irreversible, periplasmatic | calcium(2+) [periplasm] + H+ [cytoplasm] -> calcium(2+) [cytoplasm] + H+ [periplasm] | several | - | - | -
L-cysteinylglycine diffusion extracellular to periplasm | L-cysteinylglycine [extracellular] <-> L-cysteinylglycine [periplasm] | several | - | - | -
L-cysteinylglycine transport via ABC system, periplasmatic | ATP [cytoplasm] + L-cysteinylglycine [periplasm] + H2O [cytoplasm] -> ADP [cytoplasm] + L-cysteinylglycine [cytoplasm] + H+ [cytoplasm] + phosphate [cytoplasm] | several | - | - | -
Chloramphenicol diffusion extracellular to periplasm | Chloramphenicol [extracellular] <-> Chloramphenicol [periplasm] | several | - | - | -
Chloramphenicol transport, reversible, hypothetical reaction, periplasmatic | Chloramphenicol [periplasm] <-> Chloramphenicol [cytoplasm] | several | - | - | -
Cholate diffusion extracellular to periplasm | Cholate [extracellular] <-> Cholate [periplasm] | several | - | - | -
Chloride diffusion extracellular to periplasm | Chloride [extracellular] <-> Chloride [periplasm] | several | - | - | -
Major Facilitator(MFS) TCDB:2.A.1.14.6, periplasmatic | Chloride [periplasm] <-> Chloride [cytoplasm] | several | - | - | -
carbon dioxide diffusion extracellular to periplasm | CO2 [extracellular] <-> CO2 [periplasm] | several | - | - | -
CO2 Transporter via Diffusion, periplasmatic | CO2 [periplasm] <-> CO2 [cytoplasm] | several | - | - | -
Co2+ diffusion extracellular to periplasm | Co2+ [extracellular] <-> Co2+ [periplasm] | several | - | - | -
cobalt transport in/out via permease (no H+), periplasmatic | Co2+ [cytoplasm] <-> Co2+ [periplasm] | several | - | - | -
Cu2+ diffusion extracellular to periplasm | Cu2+ [extracellular] <-> Cu2+ [periplasm] | several | - | - | -
Copper transport via ABC system, periplasmatic | ATP [cytoplasm] + Cu2+ [periplasm] + H2O [cytoplasm] -> ADP [cytoplasm] + Cu2+ [cytoplasm] + H+ [cytoplasm] + phosphate [cytoplasm] | several | - | - | -
L-cysteine diffusion extracellular to periplasm | L-cysteine [extracellular] <-> L-cysteine [periplasm] | several | - | - | -
L-cysteine reversible transport via proton symport, periplasmatic | L-cysteine [periplasm] + H+ [periplasm] <-> L-cysteine [cytoplasm] + H+ [cytoplasm] | several | - | - | -
Clonazepam diffusion extracellular to periplasm | Clonazepam [extracellular] <-> Clonazepam [periplasm] | several | - | - | -
Clonazepam transport, reversible, hypothetical reaction, periplasmatic | Clonazepam [periplasm] <-> Clonazepam [cytoplasm] | several | - | - | -
deoxycholic acid diffusion extracellular to periplasm | deoxycholic acid [extracellular] <-> deoxycholic acid [periplasm] | several | - | - | -
glycochenodeoxycholate diffusion extracellular to periplasm | glycochenodeoxycholate [extracellular] <-> glycochenodeoxycholate [periplasm] | several | - | - | -
Fe2+ diffusion extracellular to periplasm | Fe2+ [extracellular] <-> Fe2+ [periplasm] | several | - | - | -
iron (II) transport via ABC system, periplasmatic | ATP [cytoplasm] + Fe2+ [periplasm] + H2O [cytoplasm] -> ADP [cytoplasm] + Fe2+ [cytoplasm] + H+ [cytoplasm] + phosphate [cytoplasm] | several | - | - | -
Fe3+ diffusion extracellular to periplasm | Fe3+ [extracellular] <-> Fe3+ [periplasm] | several | - | - | -
iron (III) transport via ABC system, periplasmatic | ATP [cytoplasm] + Fe3+ [periplasm] + H2O [cytoplasm] -> ADP [cytoplasm] + Fe3+ [cytoplasm] + H+ [cytoplasm] + phosphate [cytoplasm] | several | 3.6.3.30 | - | -
Folate diffusion extracellular to periplasm | Folate [extracellular] <-> Folate [periplasm] | several | - | - | -
FOLt, periplasmatic | Folate [periplasm] + H+ [periplasm] <-> Folate [cytoplasm] + H+ [cytoplasm] | several | - | - | -
Fumarate diffusion extracellular to periplasm | Fumarate [extracellular] <-> Fumarate [periplasm] | several | - | - | -
fumarate reversible transport via symport, periplasmatic | Fumarate [periplasm] + H+ [periplasm] <-> Fumarate [cytoplasm] + H+ [cytoplasm] | several | - | - | -
D-Galactose diffusion extracellular to periplasm | D-Galactose [extracellular] <-> D-Galactose [periplasm] | several | - | - | -
D-Galactose Transport via Proton Symport, periplasmatic | D-Galactose [periplasm] + 2 H+ [periplasm] <-> D-Galactose [cytoplasm] + 2 H+ [cytoplasm] | several | - | - | -
Glycocholate diffusion extracellular to periplasm | glycocholate [extracellular] <-> glycocholate [periplasm] | several | - | - | -
D-gluconate diffusion extracellular to periplasm | D-gluconate [extracellular] <-> D-gluconate [periplasm] | several | - | - | -
D-gluconate transport via proton symport, reversible, periplasmatic | D-gluconate [periplasm] + H+ [periplasm] <-> D-gluconate [cytoplasm] + H+ [cytoplasm] | several | - | - | -
D-glucose diffusion extracellular to periplasm | D-glucose [extracellular] <-> D-glucose [periplasm] | several | - | - | -
D-glucose transport in via proton symport, periplasmatic | D-glucose [periplasm] + H+ [periplasm] -> D-glucose [cytoplasm] + H+ [cytoplasm] | several | - | - | -
L-glutamine diffusion extracellular to periplasm | L-glutamine [extracellular] <-> L-glutamine [periplasm] | several | - | - | -
L-glutamine transport via ABC system, periplasmatic | ATP [cytoplasm] + L-glutamine [periplasm] + H2O [cytoplasm] -> ADP [cytoplasm] + L-glutamine [cytoplasm] + H+ [cytoplasm] + phosphate [cytoplasm] | several | 3.6.3.21 | - | -
L-glutamate diffusion extracellular to periplasm | L-glutamate [extracellular] <-> L-glutamate [periplasm] | several | - | - | -
Na+/glutamate symport (reversible), periplasmatic | L-glutamate [periplasm] + Sodium [periplasm] <-> L-glutamate [cytoplasm] + Sodium [cytoplasm] | several | - | - | -
Glycyl-L-asparagine diffusion extracellular to periplasm | Glycyl-L-asparagine [extracellular] <-> Glycyl-L-asparagine [periplasm] | several | - | - | -
Glycyl-L-asparagine transport via ABC system, periplasmatic | ATP [cytoplasm] + Glycyl-L-asparagine [periplasm] + H2O [cytoplasm] -> ADP [cytoplasm] + Glycyl-L-asparagine [cytoplasm] + H+ [cytoplasm] + phosphate [cytoplasm] | several | - | - | -
Glycyl-L-aspartate diffusion extracellular to periplasm | Glycyl-L-aspartate [extracellular] <-> Glycyl-L-aspartate [periplasm] | several | - | - | -
Glycyl-L-aspartate transport via ABC system, periplasmatic | ATP [cytoplasm] + Glycyl-L-aspartate [periplasm] + H2O [cytoplasm] -> ADP [cytoplasm] + Glycyl-L-aspartate [cytoplasm] + H+ [cytoplasm] + phosphate [cytoplasm] | several | - | - | -
glycine betaine diffusion extracellular to periplasm | glycine betaine [extracellular] <-> glycine betaine [periplasm] | several | - | - | -
Glycine betaine transport via ABC system, periplasmatic | ATP [cytoplasm] + glycine betaine [periplasm] + H2O [cytoplasm] -> ADP [cytoplasm] + glycine betaine [cytoplasm] + H+ [cytoplasm] + phosphate [cytoplasm] | several | - | - | -
Gly-Cys diffusion extracellular to periplasm | Gly-Cys [extracellular] <-> Gly-Cys [periplasm] | several | - | - | -
Gly-Cys ABC transporter, periplasmatic | ATP [cytoplasm] + Gly-Cys [periplasm] + H2O [cytoplasm] -> ADP [cytoplasm] + Gly-Cys [cytoplasm] + H+ [cytoplasm] + phosphate [cytoplasm] | several | - | - | -
Glycerol diffusion extracellular to periplasm | Glycerol [extracellular] <-> Glycerol [periplasm] | several | - | - | -
Glycerol Transport via Channel, periplasmatic | Glycerol [cytoplasm] <-> Glycerol [periplasm] | several | - | - | -
Glycyl-L-glutamine diffusion extracellular to periplasm | Glycyl-L-glutamine [extracellular] <-> Glycyl-L-glutamine [periplasm] | several | - | - | -
Glycyl-L-glutamine transport via ABC system, periplasmatic | ATP [cytoplasm] + Glycyl-L-glutamine [periplasm] + H2O [cytoplasm] -> ADP [cytoplasm] + Glycyl-L-glutamine [cytoplasm] + H+ [cytoplasm] + phosphate [cytoplasm] | several | - | - | -
Glycyl-L-glutamate diffusion extracellular to periplasm | Glycyl-L-glutamate [extracellular] <-> Glycyl-L-glutamate [periplasm] | several | - | - | -
Glycyl-L-glutamate transport via ABC system, periplasmatic | ATP [cytoplasm] + Glycyl-L-glutamate [periplasm] + H2O [cytoplasm] -> ADP [cytoplasm] + Glycyl-L-glutamate [cytoplasm] + H+ [cytoplasm] + phosphate [cytoplasm] | several | - | - | -
Glycylleucine diffusion extracellular to periplasm | Glycylleucine [extracellular] <-> Glycylleucine [periplasm] | several | - | - | -
Transport of Glycylleucine by the Apical Pept1 Amino Acid Transporters, periplasmatic | Glycylleucine [periplasm] + H+ [periplasm] -> Glycylleucine [cytoplasm] + H+ [cytoplasm] | several | - | - | -
Glycyl-L-methionine diffusion extracellular to periplasm | Glycyl-L-methionine [extracellular] <-> Glycyl-L-methionine [periplasm] | several | - | - | -
Glycyl-L-methionine transport via ABC system, periplasmatic | ATP [cytoplasm] + Glycyl-L-methionine [periplasm] + H2O [cytoplasm] -> ADP [cytoplasm] + Glycyl-L-methionine [cytoplasm] + H+ [cytoplasm] + phosphate [cytoplasm] | several | - | - | -
Glycylphenylalanine diffusion extracellular to periplasm | Glycylphenylalanine [extracellular] <-> Glycylphenylalanine [periplasm] | several | - | - | -
Glycyl-L-phenylalanine transport via ABC system, periplasmatic | ATP [cytoplasm] + Glycylphenylalanine [periplasm] + H2O [cytoplasm] -> ADP [cytoplasm] + Glycylphenylalanine [cytoplasm] + H+ [cytoplasm] + phosphate [cytoplasm] | several | - | - | -
Glycylproline diffusion extracellular to periplasm | Glycylproline [extracellular] <-> Glycylproline [periplasm] | several | - | - | -
Glycyl-L-proline transport via ABC system, periplasmatic | ATP [cytoplasm] + Glycylproline [periplasm] + H2O [cytoplasm] -> ADP [cytoplasm] + Glycylproline [cytoplasm] + H+ [cytoplasm] + phosphate [cytoplasm] | several | - | - | -
Glycyl-L-tyrosine diffusion extracellular to periplasm | Glycyl-L-tyrosine [extracellular] <-> Glycyl-L-tyrosine [periplasm] | several | - | - | -
Glycyl-L-tyrosine transport via ABC system, periplasmatic | ATP [cytoplasm] + Glycyl-L-tyrosine [periplasm] + H2O [cytoplasm] -> ADP [cytoplasm] + Glycyl-L-tyrosine [cytoplasm] + H+ [cytoplasm] + phosphate [cytoplasm] | several | - | - | -
Glycine diffusion extracellular to periplasm | Glycine [extracellular] <-> Glycine [periplasm] | several | - | - | -
Water diffusion extracellular to periplasm | H2O [extracellular] <-> H2O [periplasm] | several | - | - | -
H2O Transport via Diffusion, periplasmatic | H2O [periplasm] <-> H2O [cytoplasm] | several | - | - | -
Hydrogen sulfide diffusion extracellular to periplasm | Hydrogen sulfide [extracellular] <-> Hydrogen sulfide [periplasm] | several | - | - | -
h2s transport (diffusion), periplasmatic | Hydrogen sulfide [periplasm] <-> Hydrogen sulfide [cytoplasm] | several | - | - | -
L-histidine diffusion extracellular to periplasm | L-histidine [extracellular] <-> L-histidine [periplasm] | several | - | - | -
L-histidine reversible transport via proton symport, periplasmatic | H+ [periplasm] + L-histidine [periplasm] <-> H+ [cytoplasm] + L-histidine [cytoplasm] | several | - | - | -
Hypoxanthine diffusion extracellular to periplasm | Hypoxanthine [extracellular] <-> Hypoxanthine [periplasm] | several | - | - | -
Hypoxanthine Transport, periplasmatic | Hypoxanthine [periplasm] <-> Hypoxanthine [cytoplasm] | several | - | - | -
proton diffusion extracellular to periplasm | H+ [extracellular] <-> H+ [periplasm] | several | - | - | -
L-isoleucine diffusion extracellular to periplasm | L-isoleucine [extracellular] <-> L-isoleucine [periplasm] | several | - | - | -
L-isoleucine reversible transport via proton symport, periplasmatic | H+ [periplasm] + L-isoleucine [periplasm] <-> H+ [cytoplasm] + L-isoleucine [cytoplasm] | several | - | - | -
potassium diffusion extracellular to periplasm | potassium [extracellular] <-> potassium [periplasm] | several | - | - | -
potassium transport via uniport reversible (facilitated diffusion), periplasmatic | potassium [periplasm] <-> potassium [cytoplasm] | several | - | - | -
ZN2t4, periplasmatic | H+ [periplasm] + potassium [periplasm] + Zinc [cytoplasm] <-> H+ [cytoplasm] + potassium [cytoplasm] + Zinc [periplasm] | several | - | - | -
Zinc diffusion extracellular to periplasm | Zinc [extracellular] <-> Zinc [periplasm] | several | - | - | -
L-lactate diffusion extracellular to periplasm | L-lactate [extracellular] <-> L-lactate [periplasm] | several | - | - | -
L-Lactate Reversible Transport via Proton Symport, periplasmatic | H+ [periplasm] + L-lactate [periplasm] <-> H+ [cytoplasm] + L-lactate [cytoplasm] | several | - | - | -
L-leucine diffusion extracellular to periplasm | L-leucine [extracellular] <-> L-leucine [periplasm] | several | - | - | -
L-leucine reversible transport via proton symport, periplasmatic | H+ [periplasm] + L-leucine [periplasm] <-> H+ [cytoplasm] + L-leucine [cytoplasm] | several | - | - | -
L-lysine diffusion extracellular to periplasm | L-lysine [extracellular] <-> L-lysine [periplasm] | several | - | - | -
L-lysine transport out via proton antiport reversible, periplasmatic | H+ [periplasm] + L-lysine [cytoplasm] <-> H+ [cytoplasm] + L-lysine [periplasm] | several | - | - | -
Glycodeoxycholic Acid diffusion extracellular to periplasm | Glycodeoxycholic Acid [extracellular] <-> Glycodeoxycholic Acid [periplasm] | several | - | - | -
(S)-malate(2-) diffusion extracellular to periplasm | L-malate [extracellular] <-> L-malate [periplasm] | several | - | - | -
na1[c]/malate symporter, periplasmatic | L-malate [periplasm] + Sodium [periplasm] <-> L-malate [cytoplasm] + Sodium [cytoplasm] | several | - | - | -
L-malate reversible transport via proton symport, periplasmatic | H+ [periplasm] + L-malate [periplasm] <-> H+ [cytoplasm] + L-malate [cytoplasm] | several | - | - | -
L-methionyl-L-alanine diffusion extracellular to periplasm | L-methionyl-L-alanine [extracellular] <-> L-methionyl-L-alanine [periplasm] | several | - | - | -
L-methionyl-L-alanine transport via ABC system, periplasmatic | ATP [cytoplasm] + H2O [cytoplasm] + L-methionyl-L-alanine [periplasm] -> ADP [cytoplasm] + H+ [cytoplasm] + L-methionyl-L-alanine [cytoplasm] + phosphate [cytoplasm] | several | - | - | -
L-methionine-R-sulfoxide diffusion extracellular to periplasm | L-methionine-R-sulfoxide [extracellular] <-> L-methionine-R-sulfoxide [periplasm] | several | - | - | -
L-methionine R-oxide transport via ABC system, periplasmatic | ATP [cytoplasm] + H2O [cytoplasm] + L-methionine-R-sulfoxide [periplasm] -> ADP [cytoplasm] + H+ [cytoplasm] + L-methionine-R-sulfoxide [cytoplasm] + phosphate [cytoplasm] | several | - | - | -
L-Methionine Sulfoxide diffusion extracellular to periplasm | L-Methionine Sulfoxide [extracellular] <-> L-Methionine Sulfoxide [periplasm] | several | - | - | -
L-methionine S-oxide transport via ABC system, periplasmatic | ATP [cytoplasm] + H2O [cytoplasm] + L-Methionine Sulfoxide [periplasm] -> ADP [cytoplasm] + H+ [cytoplasm] + L-Methionine Sulfoxide [cytoplasm] + phosphate [cytoplasm] | several | - | - | -
D-Methionine diffusion extracellular to periplasm | D-Methionine [extracellular] <-> D-Methionine [periplasm] | several | - | - | -
D-methionine transport via ABC system, periplasmatic | ATP [cytoplasm] + H2O [cytoplasm] + D-Methionine [periplasm] -> ADP [cytoplasm] + H+ [cytoplasm] + D-Methionine [cytoplasm] + phosphate [cytoplasm] | several | - | - | -
L-methionine diffusion extracellular to periplasm | L-methionine [extracellular] <-> L-methionine [periplasm] | several | - | - | -
L-methionine transport via ABC system, periplasmatic | ATP [cytoplasm] + H2O [cytoplasm] + L-methionine [periplasm] -> ADP [cytoplasm] + H+ [cytoplasm] + L-methionine [cytoplasm] + phosphate [cytoplasm] | several | - | - | -
magnesium diffusion extracellular to periplasm | magnesium [extracellular] <-> magnesium [periplasm] | several | - | - | -
magnesium transport via ABC system, periplasmatic | ATP [cytoplasm] + H2O [cytoplasm] + magnesium [periplasm] -> ADP [cytoplasm] + H+ [cytoplasm] + magnesium [cytoplasm] + phosphate [cytoplasm] | several | - | - | -
magnesium transport in/out via permease (no H+), periplasmatic | magnesium [cytoplasm] <-> magnesium [periplasm] | several | - | - | -
Menaquinone Secretion/ Uptake (Menaquinone 8), periplasmatic | Menaquinone 8 [cytoplasm] <-> Menaquinone 8 [periplasm] | several | - | - | -
Menaquinone 8 diffusion extracellular to periplasm | Menaquinone 8 [extracellular] <-> Menaquinone 8 [periplasm] | several | - | - | -
Mn2+ diffusion extracellular to periplasm | Mn2+ [extracellular] <-> Mn2+ [periplasm] | several | - | - | -
manganese transport in via proton symport, periplasmatic | H+ [periplasm] + Mn2+ [periplasm] -> H+ [cytoplasm] + Mn2+ [cytoplasm] | several | - | - | -
Sodium diffusion extracellular to periplasm | Sodium [extracellular] <-> Sodium [periplasm] | several | - | - | -
nark, periplasmatic | Nitrite [cytoplasm] -> Nitrite [periplasm] | several | - | - | -
Nitrite diffusion extracellular to periplasm | Nitrite [extracellular] <-> Nitrite [periplasm] | several | - | - | -
sodium transport out via proton antiport, periplasmatic | H+ [periplasm] + Sodium [cytoplasm] -> H+ [cytoplasm] + Sodium [periplasm] | several | - | - | -
Nicotinamide transport by proton symport reversible, periplasmatic | H+ [cytoplasm] + Nicotinamide [cytoplasm] <-> H+ [periplasm] + Nicotinamide [periplasm] | several | - | - | -
Nicotinamide diffusion extracellular to periplasm | Nicotinamide [extracellular] <-> Nicotinamide [periplasm] | several | - | - | -
Nitrosochloramphenicol diffusion extracellular to periplasm | Nitrosochloramphenicol [extracellular] <-> Nitrosochloramphenicol [periplasm] | several | - | - | -
Nitrosochloramphenicol transport, reversible, hypothetical reaction, periplasmatic | Nitrosochloramphenicol [periplasm] <-> Nitrosochloramphenicol [cytoplasm] | several | - | - | -
Transport of Ammonium ion, periplasmatic | Ammonium [periplasm] <-> Ammonium [cytoplasm] | several | - | - | -
Ammonium diffusion extracellular to periplasm | Ammonium [extracellular] <-> Ammonium [periplasm] | several | - | - | -
nickel diffusion extracellular to periplasm | nickel [extracellular] <-> nickel [periplasm] | several | - | - | -
nickel transport via ABC system, periplasmatic | ATP [cytoplasm] + H2O [cytoplasm] + nickel [periplasm] -> ADP [cytoplasm] + H+ [cytoplasm] + nickel [cytoplasm] + phosphate [cytoplasm] | several | - | - | -
Nitrazepam, Benzalin, Neozepam diffusion extracellular to periplasm | Nitrazepam, Benzalin, Neozepam [extracellular] <-> Nitrazepam, Benzalin, Neozepam [periplasm] | several | - | - | -
Nitrazepam transport, reversible, hypothetical reaction, periplasmatic | Nitrazepam, Benzalin, Neozepam [periplasm] <-> Nitrazepam, Benzalin, Neozepam [cytoplasm] | several | - | - | -
O2 transport in via diffusion, periplasmatic | O2 [periplasm] -> O2 [cytoplasm] | several | - | - | -
O2 diffusion extracellular to periplasm | O2 [extracellular] <-> O2 [periplasm] | several | - | - | -
Protoheme diffusion extracellular to periplasm | Protoheme [extracellular] <-> Protoheme [periplasm] | several | - | - | -
Heme transport via ABC system, periplasmatic | ATP [cytoplasm] + H2O [cytoplasm] + Protoheme [periplasm] -> ADP [cytoplasm] + H+ [cytoplasm] + Protoheme [cytoplasm] + phosphate [cytoplasm] | several | - | - | -
L-phenylalanine diffusion extracellular to periplasm | L-phenylalanine [extracellular] <-> L-phenylalanine [periplasm] | several | - | - | -
L-phenylalanine reversible transport via proton symport, periplasmatic | H+ [periplasm] + L-phenylalanine [periplasm] <-> H+ [cytoplasm] + L-phenylalanine [cytoplasm] | several | - | - | -
Pimelate diffusion extracellular to periplasm | Pimelate [extracellular] <-> Pimelate [periplasm] | several | - | - | -
pimelate transport via diffusion, reversible, periplasmatic | Pimelate [periplasm] <-> Pimelate [cytoplasm] | several | - | - | -
Transport of Orthophosphate, periplasmatic | H+ [periplasm] + phosphate [periplasm] <-> H+ [cytoplasm] + phosphate [cytoplasm] | several | - | - | -
hydrogenphosphate diffusion extracellular to periplasm | phosphate [extracellular] <-> phosphate [periplasm] | several | - | - | -
(R)-Pantothenate diffusion extracellular to periplasm | (R)-Pantothenate [extracellular] <-> (R)-Pantothenate [periplasm] | several | - | - | -
Pantothenate sodium symporter, periplasmatic | Sodium [periplasm] + (R)-Pantothenate [periplasm] -> Sodium [cytoplasm] + (R)-Pantothenate [cytoplasm] | several | - | - | -
Diphosphate export via proton symport, periplasmatic | H+ [cytoplasm] + Diphosphate [cytoplasm] -> H+ [periplasm] + Diphosphate [periplasm] | several | - | - | -
Diphosphate diffusion extracellular to periplasm | Diphosphate [extracellular] <-> Diphosphate [periplasm] | several | - | - | -
L-proline diffusion extracellular to periplasm | L-proline [extracellular] <-> L-proline [periplasm] | several | - | - | -
Transport of Proline via Pat4, periplasmatic | L-proline [periplasm] <-> L-proline [cytoplasm] | several | - | - | -
L-proline transport via ABC system, periplasmatic | ATP [cytoplasm] + H2O [cytoplasm] + L-proline [periplasm] -> ADP [cytoplasm] + H+ [cytoplasm] + phosphate [cytoplasm] + L-proline [cytoplasm] | several | - | - | -
L proline transport in via proton symport, periplasmatic | H+ [periplasm] + L-proline [periplasm] -> H+ [cytoplasm] + L-proline [cytoplasm] | several | - | - | -
Na+/Proline-L Symporter, periplasmatic | Sodium [periplasm] + L-proline [periplasm] -> Sodium [cytoplasm] + L-proline [cytoplasm] | several | - | - | -
Putrescine diffusion extracellular to periplasm | Putrescine [extracellular] <-> Putrescine [periplasm] | several | - | - | -
putrescine transport in via proton symport, periplasmatic | H+ [periplasm] + Putrescine [periplasm] -> H+ [cytoplasm] + Putrescine [cytoplasm] | several | - | - | -
Pyridoxine diffusion extracellular to periplasm | Pyridoxine [extracellular] <-> Pyridoxine [periplasm] | several | - | - | -
Pyridoxine transport via ECF transporter, periplasmatic | ATP [cytoplasm] + H2O [cytoplasm] + Pyridoxine [periplasm] -> ADP [cytoplasm] + H+ [cytoplasm] + phosphate [cytoplasm] + Pyridoxine [cytoplasm] | several | - | - | -
pyruvate diffusion extracellular to periplasm | Pyruvate [extracellular] <-> Pyruvate [periplasm] | several | - | - | -
Transport of Pyruvate Reversible via Proton Symport, periplasmatic | H+ [periplasm] + Pyruvate [periplasm] <-> H+ [cytoplasm] + Pyruvate [cytoplasm] | several | - | - | -
Riboflavin diffusion extracellular to periplasm | Riboflavin [extracellular] <-> Riboflavin [periplasm] | several | - | - | -
riboflavin transport in via proton symport reversible, periplasmatic | H+ [periplasm] + Riboflavin [periplasm] <-> H+ [cytoplasm] + Riboflavin [cytoplasm] | several | - | - | -
L-serine diffusion extracellular to periplasm | L-serine [extracellular] <-> L-serine [periplasm] | several | - | - | -
Major Facilitator (Mfs) Tcdb:2.A.18.8.1, periplasmatic | H+ [periplasm] + L-serine [periplasm] -> H+ [cytoplasm] + L-serine [cytoplasm] | several | - | - | -
Major Facilitator (Mfs) Tcdb:2.A.1.44.1, periplasmatic | L-serine [periplasm] <-> L-serine [cytoplasm] | several | - | - | -
sulfate diffusion extracellular to periplasm | sulfate [extracellular] <-> sulfate [periplasm] | several | - | - | -
sulfate transport in via proton symport, periplasmatic | H+ [periplasm] + sulfate [periplasm] <-> H+ [cytoplasm] + sulfate [cytoplasm] | several | - | - | -
Spermidine diffusion extracellular to periplasm | Spermidine [extracellular] <-> Spermidine [periplasm] | several | - | - | -
spermidine transport via ABC system, periplasmatic | ATP [cytoplasm] + H2O [cytoplasm] + Spermidine [periplasm] -> ADP [cytoplasm] + H+ [cytoplasm] + phosphate [cytoplasm] + Spermidine [cytoplasm] | several | 3.6.3.31 | - | -
Succinate diffusion extracellular to periplasm | Succinate [extracellular] <-> Succinate [periplasm] | several | - | - | -
succinate transport via proton symport, periplasmatic | H+ [periplasm] + Succinate [periplasm] <-> H+ [cytoplasm] + Succinate [cytoplasm] | several | - | - | -
Taurine diffusion extracellular to periplasm | Taurine [extracellular] <-> Taurine [periplasm] | several | - | - | -
Taurocholate diffusion extracellular to periplasm | taurocholate [extracellular] <-> taurocholate [periplasm] | several | - | - | -
taurochenodeoxycholate diffusion extracellular to periplasm | taurochenodeoxycholate [extracellular] <-> taurochenodeoxycholate [periplasm] | several | - | - | -
Taurodeoxycholic acid diffusion extracellular to periplasm | Taurodeoxycholic acid [extracellular] <-> Taurodeoxycholic acid [periplasm] | several | - | - | -
Thiamin diffusion extracellular to periplasm | Thiamin [extracellular] <-> Thiamin [periplasm] | several | - | - | -
Thiamine Transport in via Proton Antiport, periplasmatic | H+ [cytoplasm] + Thiamin [periplasm] <-> H+ [periplasm] + Thiamin [cytoplasm] | several | - | - | -
Thymidine diffusion extracellular to periplasm | Thymidine [extracellular] <-> Thymidine [periplasm] | several | - | - | -
Thymidine Transport in via Proton Symport Reversible, periplasmatic | H+ [periplasm] + Thymidine [periplasm] <-> H+ [cytoplasm] + Thymidine [cytoplasm] | several | - | - | -
Urea diffusion extracellular to periplasm | Urea [extracellular] <-> Urea [periplasm] | several | - | - | -
Urea Transport via Facilitate Diffusion, periplasmatic | Urea [periplasm] <-> Urea [cytoplasm] | several | - | - | -
L-valine diffusion extracellular to periplasm | L-valine [extracellular] <-> L-valine [periplasm] | several | - | - | -
L-valine reversible transport via proton symport, periplasmatic | H+ [periplasm] + L-valine [periplasm] <-> H+ [cytoplasm] + L-valine [cytoplasm] | several | - | - | -